AGORA2 Salmonella enterica subsp enterica serovar Enteritidis str 543463 40 18: NAD metabolism
Organism: Salmonella enterica subsp enterica serovar Enteritidis str 543463 40 18
18 reactions and 17 genes.

- L-aspartate + H2O + O2 → Hydrogen peroxide + Ammonium + Oxaloacetate in the cytosol. L-aspartate oxidase (EC 1.4.3.16), encoded by SEEE4018_RS29855.
- L-aspartate + Fumarate → H+ + Iminoaspartate + Succinate in the cytosol. L-aspartate oxidase (EC 1.4.3.16), no gene assigned.
- Dihydroxyacetone phosphate + Iminoaspartate → 2 H2O + phosphate + quinolinate(2-) in the cytosol. quinolinate synthase (EC 4.1.99.-), encoded by 984216.3.1310.peg.
- 2 H+ + 5-Phospho-alpha-D-ribose 1-diphosphate + quinolinate(2-) → CO2 + Nicotinate D-ribonucleotide + Diphosphate in the cytosol. Nicotinate-Nucleotide Diphosphorylase (Carboxylating) (EC 2.4.2.19), encoded by 984216.3.3528.peg.
- ATP + H+ + Nicotinate D-ribonucleotide → Deamino-NAD+ + Diphosphate in the cytosol. Nicotinate-Nucleotide Adenylyltransferase (EC 2.7.7.1, 2.7.7.18), encoded by 984216.3.3937.peg.
- ATP + Deamino-NAD+ + Ammonium → AMP + H+ + NAD+ + Diphosphate in the cytosol. NAD synthase (nh3) (EC 6.3.1.5, 6.3.5.1), encoded by 984216.3.2145.peg.
- 5,6-Dimethylbenzimidazole + Nicotinate D-ribonucleotide → N1-(5-Phospho-alpha-D-ribosyl)-5,6-dimethylbenzimidazole + H+ + Nicotinate in the cytosol. Nicotinate-nucleotide dimethylbenzimidazole phosphoribosyltransferase (EC 2.4.2.21), encoded by SEEE4018_RS32160.
- H+ + Nicotinate + 5-Phospho-alpha-D-ribose 1-diphosphate → Nicotinate D-ribonucleotide + Diphosphate in the cytosol. NAPRTase (EC 2.4.2.11), encoded by SEEE4018_RS43980.
- H2O + Nicotinate D-ribonucleotide → Nicotinate D-ribonucleoside + phosphate in the cytosol. Nicotinate D-Ribonucleotide Phosphohydrolase (EC 3.1.3.-, 3.1.3.5), encoded by SEEE4018_RS38960 or SEEE4018_RS26855.
- H+ + Nicotinate + alpha-D-Ribose 1-phosphate ⇌ Nicotinate D-ribonucleoside + phosphate in the cytosol. nucleotide phosphatase (EC 2.4.2.1), encoded by SEEE4018_RS38670.
- L-aspartate + O2 → Hydrogen peroxide + H+ + Iminoaspartate in the cytosol. L-aspartate oxidase (EC 1.4.3.16), encoded by 984216.3.1103.peg.
- ATP + NAD+ → ADP + H+ + NADP+ in the cytosol. NAD Kinase (EC 2.7.1.23), encoded by SEEE4018_RS33520.
- dTTP + NAD+ → dTDP + H+ + NADP+ in the cytosol. NAD kinase (dTTP) (EC 2.7.1.23), encoded by SEEE4018_RS33520.
- ATP + H+ + NMN → NAD+ + Diphosphate in the cytosol. nicotinamide-nucleotide adenylyltransferase (EC 2.7.7.1, 2.7.7.18), encoded by SEEE4018_RS38700.
- ADP + H+ + NMN → ATP + N-Ribosylnicotinamide in the cytosol. NMN phosphatase (EC 3.1.3.2), encoded by SEEE4018_RS38700.
- phosphate + N-Ribosylnicotinamide ⇌ H+ + Nicotinamide + alpha-D-Ribose 1-phosphate in the cytosol. Purine-Nucleoside Phosphorylase (EC 2.4.2.-, 2.4.2.1), encoded by SEEE4018_RS38670.
- H2O + Nicotinamide → Nicotinate + Ammonium in the cytosol. nicotinamidase (EC 3.5.1.19), encoded by SEEE4018_RS34610.
- NAD+ + NADPH ⇌ NADH + NADP+ in the cytosol. NAD(P) transhydrogenase (B-specific) (EC 1.6.1.1), encoded by SEEE4018_RS26740 or SEEE4018_RS46650 or SEEE4018_RS46645.

Genes: SEEE4018_RS29855, 984216.3.1103.peg, SEEE4018_RS33520, 984216.3.2145.peg, SEEE4018_RS43980, SEEE4018_RS38700, SEEE4018_RS34610, 984216.3.3937.peg, SEEE4018_RS32160, 984216.3.3528.peg, SEEE4018_RS38670, SEEE4018_RS38960, SEEE4018_RS26855, 984216.3.1310.peg, SEEE4018_RS26740, SEEE4018_RS46650, SEEE4018_RS46645